AGORA2 Streptococcus pneumoniae GA19923: Squalene and cholesterol synthesis
Organism: Streptococcus pneumoniae GA19923
5 reactions and 5 genes.

1. Hydroxymethylglutaryl CoA synthase, EC 2.3.3.10
   CoA + H+ + Hydroxymethylglutaryl-CoA <=> Acetoacetyl-CoA + Acetyl-CoA + H2O  (cytosol)
   Genes: CN68_RS11055

2. Mevalonate Kinase (ATP) Cytosol
   ATP + (R)-mevalonate => (R)-5-phosphonatomevalonate(3-) + ADP + H+  (cytosol)
   Genes: CN68_RS05270

3. Phosphomevalonate Kinase, Cytosol
   (R)-5-phosphonatomevalonate(3-) + ATP => (R)-5-Diphosphomevalonate + ADP  (cytosol)
   Genes: CN68_RS05280

4. Diphosphomevalonate Decarboxylase, Cytosol
   (R)-5-Diphosphomevalonate + ATP => ADP + CO2 + Isopentenyl diphosphate + phosphate  (cytosol)
   Genes: CN68_RS05275

5. Isopentenyl-Diphosphate D-Isomerase, EC 5.3.3.2
   Isopentenyl diphosphate <=> Dimethylallyl diphosphate  (cytosol)
   Genes: CN68_RS05285